KBase model GCF_000020365.1: Lipopolysaccharide Biosynthesis / Recycling
Organism: Desulforapulum autotrophicum HRM2
10 reactions.
The model file names no subsystems; reactions are grouped by the subsystem or pathway that their identifiers have in BiGG, VMH, KEGG or MetaCyc, so a group may be only a fragment of its pathway.

- ATP + heptosyl-heptosyl-kdo2-lipidA -> ADP + 4 H+ + phospho-heptosyl-heptosyl-kdo2-lipidA in the cytosol. LPS heptose kinase I (LPS core synthesis), no gene assigned.
- ADP-L-glycero-D-manno-heptose + phospho-heptosyl-heptosyl-kdo2-lipidA -> ADP + heptosyl-phospho-heptosyl-heptosyl-kdo2-lipidA in the cytosol. heptosyltransferase III (LPS core synthesis), no gene assigned.
- ATP + heptosyl-phospho-heptosyl-heptosyl-kdo2-lipidA -> ADP + H+ + phospho-heptosyl-phospho-heptosyl-heptosyl-kdo2-lipidA in the cytosol. LPS heptose kinase II (LPS core synthesis), no gene assigned.
- CMP-KDO + phospho-heptosyl-phospho-heptosyl-heptosyl-kdo2-lipidA -> CMP + H+ + kdo-phospho-heptosyl-phospho-heptosyl-heptosyl-kdo2-lipidA in the cytosol. 3-deoxy-D-manno-octulosonic acid transferase III (LPS core biosynthesis), no gene assigned.
- 4 H+ + dTDP-rhamnose + kdo-phospho-heptosyl-phospho-heptosyl-heptosyl-kdo2-lipidA -> dTDP + inner core oligosaccharide lipid A in the cytosol. rhamnosyltransferase I (LPS core biosynthesis), no gene assigned.
- UDP-glucose + inner core oligosaccharide lipid A -> UDP + 4 H+ + glucosyl-inner core oligosaccharide lipid A in the cytosol. glucosyltransferase I (LPS core synthesis), no gene assigned.
- UDP-glucose + glucosyl-inner core oligosaccharide lipid A -> UDP + galactosyl-glucosyl-inner core oligosaccharide lipid A in the cytosol. galactosyltransferase I (LPS core synthesis), no gene assigned.
- UDP-glucose + galactosyl-glucosyl-inner core oligosaccharide lipid A -> UDP + glucosyl-galactosyl-glucosyl-inner core oligosaccharide lipid A in the cytosol. glucosyltransferase II (LPS core synthesis), no gene assigned.
- UDP-glucose + glucosyl-galactosyl-glucosyl-inner core oligosaccharide lipid A -> UDP + glucosyl-glucosyl-galactosyl-glucosyl-inner core oligosaccharide lipid A in the cytosol. glucosyltransferase III (LPS core synthesis), no gene assigned.
- ADP-L-glycero-D-manno-heptose + glucosyl-glucosyl-galactosyl-glucosyl-inner core oligosaccharide lipid A -> ADP + core oligosaccharide lipid A in the cytosol. heptosyltransferase IV (LPS core synthesis), no gene assigned.